One subsystem of SRR9222241.asm1 (Gibbons-Lab/2021_microbiome_course_data), a genome-scale metabolic model of an organism or community that the file does not name: 6 reactions.
The model file names no subsystems; reactions are grouped by the subsystem or pathway that their identifiers have in BiGG, VMH, KEGG or MetaCyc, so a group may be only a fragment of its pathway.

1. Hydrolysis of galactomannan
   Galactomannan(n=4 repeat units mannose, alpha-1,4 man) + 3 H2O → D-Galactose + 3 D-Mannose  (cytosol)
   MetaNetX MNXR99988

2. Hydrolysis of galactomannan
   Galactomannan(n=6 repeat units mannose, alpha-1,4 man) + 5 H2O → 2 D-Galactose + 4 D-Mannose  (cytosol)
   MetaNetX MNXR99990

3. Hydrolysis of glucomannan
   Glucomannan (n=4 repeat units, glc beta-1,4 man) + 3 H2O → D-Glucose + 3 D-Mannose  (cytosol)
   MetaNetX MNXR100181

4. Hydrolysis of glucomannan
   Glucomannan (n=6 repeat units, glc beta-1,4 man) + 5 H2O → 2 D-Glucose + 4 D-Mannose  (cytosol)
   MetaNetX MNXR100183

5. Mannase
   H2O + Mannotriose (beta-1,4) → D-Mannose + Mannobiose (beta-1,4)  (cytosol)
   MetaNetX MNXR101387

6. Mannase
   H2O + Mannobiose (beta-1,4) → 2 D-Mannose  (cytosol)
   MetaNetX MNXR101386

Subsystem: Mannan Metabolism